# Steroid biosynthesis - Burkholderia mallei 2002734299
KEGG pathway bmab00100
Organism: Burkholderia mallei 2002734299 (Prokaryotes > Bacteria > Betaproteobacteria > Burkholderia)
Genes are placed on KEGG's reference pathway by orthology. The organism may not use every step.
Class: Metabolism > Lipid metabolism

## Reactions
- trans,trans-Farnesyl diphosphate => Presqualene diphosphate. 2 trans,trans-Farnesyl diphosphate <=> Diphosphate + Presqualene diphosphate (R00702, EC 2.5.1.21). Catalysed by farnesyl-diphosphate farnesyltransferase: BM45_4676.
- Presqualene diphosphate => Squalene. Presqualene diphosphate + NADPH + H+ <=> Diphosphate + Squalene + NADP+ (R02872, EC 2.5.1.21). Catalysed by farnesyl-diphosphate farnesyltransferase: BM45_4676.
